Organism: Bos taurus
Category: Metabolic

## Summary
A triglyceride (TG, triacylglycerol, TAG, or triacylglyceride) is an ester derived from glycerol and three fatty acids. Triglycerides are the main constituents of body fat in humans and other animals, as well as vegetable fat. They are also present in the blood to enable the bidirectional transference of adipose fat and blood glucose from the liver, and are a major component of human skin oils (Wikipedia). De novo biosynthesis of triglycerides is also known as the phosphatidic acid pathway, and it is mainly associated with the liver and adipose tissue. All membrane-localized enzymes are coloured dark green in the image. First, dihydroxyacetone phosphate (or glycerone phosphate) from glycolysis is used by the cytosolic enzyme glycerol-3-phosphate dehydrogenase [NAD(+)] to synthesize sn-glycerol 3-phosphate. Second, the mitochondrial outer membrane enzyme glycerol-3-phosphate acyltransferase esterifies an acyl-group to the sn-1 position of sn-glycerol 3-phosphate to form 1-acyl-sn-glycerol 3-phosphate (lysophosphatidic acid or LPA). The next three steps are localized to the endoplasmic reticulum membrane. The enzyme 1-acyl-sn-glycerol-3-phosphate acyltransferase converts LPA into phosphatidic acid (1,2-diacyl-sn-glycerol 3-phosphate) by esterifying an acyl-group to the sn-2 position of the glycerol backbone. Next, magnesium-dependent phosphatidate phosphatase catalyzes the conversion of phosphatidic acid into diacylglycerol. Last, the enzyme diacylglycerol O-acyltransferase synthesizes triacylglycerol from diacylglycerol and a fatty acyl-CoA.

## Proteins
Glycerol-3-phosphate dehydrogenase [NAD(+)], cytoplasmic (GPD1, Q5EA88); Dihydroxyacetone phosphate acyltransferase (GNPAT, A4IF87); Lipin 1 (LPIN1, E1BPE8); Diacylglycerol O-acyltransferase 1 (DGAT1, Q8MK44); 1-acyl-sn-glycerol-3-phosphate acyltransferase alpha (AGPAT1, Q95JH2)

## Metabolites
Coenzyme A; DG(20:2(11Z,14Z)/22:1(13Z)/0:0); Dihydroxyacetone phosphate; Docosahexaenoyl-CoA; Eicosadienoyl-CoA; Erucoyl-CoA; Glycerol 3-phosphate; Hydrogen Ion; LPA(20:2(11Z,14Z)/0:0); NAD; NADH; PA(20:2(11Z,14Z)/22:1(13Z)); Phosphate; TG(20:2(11Z,14Z)/22:1(13Z)/22:6(4Z,7Z,10Z,13Z,16Z,19Z)); Water

## Reactions and transport
1. NADH + Dihydroxyacetone phosphate + Hydrogen Ion => NAD + Glycerol 3-phosphate; catalysed by Glycerol-3-phosphate dehydrogenase [NAD(+)], cytoplasmic (GPD1)
2. Eicosadienoyl-CoA + Glycerol 3-phosphate => Coenzyme A + LPA(20:2(11Z,14Z)/0:0); catalysed by Dihydroxyacetone phosphate acyltransferase (GNPAT)
3. Transport: LPA(20:2(11Z,14Z)/0:0) [Mitochondrial Outer Membrane] => LPA(20:2(11Z,14Z)/0:0) [Endoplasmic Reticulum Membrane]
4. LPA(20:2(11Z,14Z)/0:0) + Erucoyl-CoA => Coenzyme A + PA(20:2(11Z,14Z)/22:1(13Z)); catalysed by 1-acyl-sn-glycerol-3-phosphate acyltransferase alpha (AGPAT1)
5. Water + PA(20:2(11Z,14Z)/22:1(13Z)) => DG(20:2(11Z,14Z)/22:1(13Z)/0:0) + Phosphate; catalysed by Lipin 1 (LPIN1)
6. DG(20:2(11Z,14Z)/22:1(13Z)/0:0) + Docosahexaenoyl-CoA => Coenzyme A + TG(20:2(11Z,14Z)/22:1(13Z)/22:6(4Z,7Z,10Z,13Z,16Z,19Z)); catalysed by Diacylglycerol O-acyltransferase 1 (DGAT1)

## Linked pathways
Glycolysis via Dihydroxyacetone phosphate

Pathway: De Novo Triacylglycerol Biosynthesis TG(20:2(11Z,14Z)/22:1(13Z)/22:6(4Z,7Z,10Z,13Z,16Z,19Z)) (SMP0076560, PW077576)